One subsystem of META-1 (Salb-GEM), a genome-scale metabolic model of Streptomyces albus J1074: 5 reactions and 4 genes.

1. phospho-N-acetylmuramoyl-pentapeptide-transferase
   UDP-N-acetyl-alpha-D-muramoyl-L-alanyl-gamma-D-glutamyl-meso-2,6-diaminopimeloyl-D-alanyl-D-alanine + trans,octacis-decaprenyl phosphate → decaprenyl-diphospho-N-acetylmuramoyl-pentapeptide + UMP  (system)
   Genes: AGI91114.1

2. UDP-N-acetylglucosamine--N-acetylmuramyl-(pentapeptide) pyrophosphoryl-decaprenol N-acetylglucosamine transferase, EC 2.4.1.227
   decaprenyl-diphospho-N-acetylmuramoyl-pentapeptide + UDP-N-acetyl-alpha-D-glucosamine → decaprenyl-pyrophosphoryl-(N-acetylglucosamine)-N-acetylmuramyl-(pentapeptide) + H+ + UDP  (system)
   Genes: AGI91117.1

3. peptidoglycan glycosyltransferase
   2 decaprenyl-pyrophosphoryl-(N-acetylglucosamine)-N-acetylmuramyl-(pentapeptide) → mono-trans,octa-cis-decaprenyl diphosphate + a peptidoglycan dimer (mycobacteria) + H+  (system)
   Genes: AGI89100.1

4. peptidoglycan transglycosylase/D,D transpeptidase
   2 a peptidoglycan dimer (mycobacteria) + 4 H2O → mono-trans,octa-cis-decaprenyl diphosphate + a peptidoglycan with D,D cross-links (mycobacteria) + 4 D-alanine + H+  (system)
   Genes: AGI89100.1
   Evidence: PMID 11555614

5. peptidoglycan transglycosylase/L,D transpeptidase
   2 a peptidoglycan dimer (mycobacteria) + 4 H2O → mono-trans,octa-cis-decaprenyl diphosphate + a peptidoglycan with L,D cross-links (mycobacteria) + 4 D-alanine + H+  (system)
   Genes: AGI91049.1

Genes: AGI89100.1, AGI91049.1, AGI91117.1, AGI91114.1

Subsystem: peptidoglycan biosynthesis III (mycobacteria)